MetaCyc:NAD salvage (plants) in an organism or community that the file does not name
Subsystem of Model Exported from COBRA Toolbox (emilpaulitz/PCM), a genome-scale metabolic model of an organism or community that the file does not name. It holds 5 reactions and 1 gene.

1. NAD+ phosphohydrolase (R00103), EC 3.6.1.22, 3.6.1.9
   H2O, water + NAD+ -> Adenosine 5-monophosphate + 2 H+, proton + Nicotinamide D-ribonucleotide  (chloroplast)
   Genes: At5g20070
   Note: Imported from aragem model, gpr from Uniprot

2. nicotinamide amidohydrolase (R01268), EC 3.5.1.19
   H2O, water + H+, proton + Nicotinamide -> Ammonia + Nicotinate  (chloroplast)
   Note: Evidence and GPR from Uniprot or BRENDA

3. 5-phospho-alpha-D-ribose 1-diphosphate:nicotinate ligase (ADP, diphosphate-forming) (R01724), EC 6.3.4.21
   H2O, water + Adenosine 5-triphosphate + 5-Phosphoribosyl 1-pyrophosphate + Nicotinate -> Adenosine 5-diphosphate + Orthophosphate + Diphosphate, Pyrophosphate + H+, proton + Nicotinic acid ribonucleotide  (chloroplast)
   Note: Evidence and GPR from Uniprot or BRENDA

4. ATP:nicotinamide-nucleotide adenylyltransferase (R03005), EC 2.7.7.1, 2.7.7.18
   Adenosine 5-triphosphate + H+, proton + Nicotinic acid ribonucleotide -> Diphosphate, Pyrophosphate + Deamino-NAD+  (chloroplast)
   Note: Evidence and GPR from Uniprot or BRENDA

5. deamido-NAD+:L-glutamine amido-ligase (AMP-forming) (R00257), EC 6.3.5.1
   H2O, water + Adenosine 5-triphosphate + Glutamine + Deamino-NAD+ -> NAD+ + Diphosphate, Pyrophosphate + Adenosine 5-monophosphate + Glutamate + H+, proton  (chloroplast)
   Note: Evidence and GPR from Uniprot or BRENDA